menaquinol-11 biosynthesis in Diaphorobacter nitroreducens
Subsystem of Diaphorobacter-nitroreducens (paromita98/RECONSTRUCTION-OF-GENOME-SCALE-METABOLIC-MODEL), a genome-scale metabolic model of Diaphorobacter nitroreducens. It holds 3 reactions and 1 gene.

1. rxn04674, EC 2.1.1.163
   S-Adenosyl-L-methionine + Demethylphylloquinone → H+ + S-Adenosyl-homocysteine + Vitamin K1  (cytosol)
   Genes: NZ_CP016278_1_2344291_2343566

2. S-adenosylmethione:2-demthylmenaquinole methyltransferase (menaquinone 8), EC 2.1.1.163
   S-Adenosyl-L-methionine + 2-Demethylmenaquinol 8 → H+ + S-Adenosyl-homocysteine + Menaquinol 8  (cytosol)
   Genes: NZ_CP016278_1_2344291_2343566

3. RXN-9220, EC 2.1.1.163
   S-Adenosyl-L-methionine + 2-[(2E,6E,10E,14E,18E)-3,7,11,15,19,23-hexamethyltetracosa-2,6,10,14,18,22-hexaen-1-yl]naphthalene-1,4-diol → H+ + S-Adenosyl-homocysteine + Menaquinol6  (cytosol)
   Genes: NZ_CP016278_1_2344291_2343566